heterolactic fermentation in an organism that the file does not name
Subsystem of halo_metacycmodel_100 (Halo-GEM), a genome-scale metabolic model of an organism that the file does not name. It holds 13 reactions and 16 genes.

1. glucokinase;alpha-D-glucopyranose 6-kinase;ATP:D-glucose 6-phosphotransferase;hexokinase (GLUCOKIN-RXN), EC 2.7.1.1, 2.7.1.2
   ATP + D-Glucose → ADP + D-glucose-6-phosphate + H+  (system)
   Genes: TD01GL001443

2. glucose-6-phosphate dehydrogenase;glucose-6-phosphate 1-dehydrogenase;NADP+-dependent glucose-6-phosphate dehydrogenase (GLU6PDEHYDROG-RXN), EC 1.1.1.49
   D-glucose-6-phosphate + NADP+ → 6-phospho D-glucono-1,5-lactone + NADPH + H+  (system)
   Genes: TD01GL001437

3. phosphohexose isomerase;phosphoglucose isomerase;glucose-6-phosphate isomerase;Glucose-6-phosphate isomerase;glucose 6-phosphate isomerase (PGLUCISOM-RXN), EC 5.3.1.9
   D-glucose-6-phosphate ⇌ beta-D-fructofuranose 6-phosphate  (system)
   Genes: TD01GL001404 or TD01GL002404

4. glyceraldehyde-3-phosphate dehydrogenase;NAD-dependent glyceraldehyde-3-phosphate dehydrogenase;NAD+-dependent glyceraldehyde-3-phosphate dehydrogenase;glyceraldehyde 3-phosphate dehydrogenase (GAPOXNPHOSPHN-RXN), EC 1.2.1.12
   D-glyceraldehyde 3-phosphate + NAD+ + phosphate ⇌ 3-phospho-D-glyceroyl-phosphate + NADH + H+  (system)
   Genes: TD01GL001290 or TD01GL001582

5. phosphoglycerate kinase;3-phosphoglycerate kinase (PHOSGLYPHOS-RXN), EC 2.7.2.3
   ATP + 3-phospho-D-glycerate ⇌ ADP + 3-phospho-D-glyceroyl-phosphate  (system)
   Genes: TD01GL000049

6. fructokinase;ATP:D-fructose 6-phosphotransferase;manno(fructo)kinase (FRUCTOKINASE-RXN), EC 2.7.1.4
   ATP + beta-D-fructofuranose → ADP + beta-D-fructofuranose 6-phosphate + H+  (system)
   Genes: TD01GL001441

7. alcohol dehydrogenase;ethanol dehydrogenase;NAD-dependent alcohol dehydrogenase;ethanol:NAD+ oxidoreductase (ALCOHOL-DEHYDROG-RXN), EC 1.1.1.1
   ethanol + NAD+ ⇌ acetaldehyde + NADH + H+  (system)
   Genes: TD01GL002994

8. acetaldehyde dehydrogenase (acylating);acetaldehyde dehydrogenase (acetylating);acylating aldehyde dehydrogenase (ACETALD-DEHYDROG-RXN), EC 1.2.1.10
   acetaldehyde + CoA + NAD+ ⇌ acetyl-CoA + NADH + H+  (system)
   Genes: TD01GL000435

9. phosphate acetyltransferase;phosphotransacetylase (PHOSACETYLTRANS-RXN), EC 2.3.1.8
   acetyl-CoA + phosphate ⇌ acetyl phosphate + CoA  (system)
   Genes: TD01GL000936

10. enolase;phosphoglycerate enolase;phosphopyruvate hydratase (2PGADEHYDRAT-RXN), EC 4.2.1.11
   2-phospho-D-glycerate ⇌ phosphoenolpyruvate + H2O  (system)
   Genes: TD01GL000733

11. pyruvate kinase (PEPDEPHOS-RXN), EC 2.7.1.40
   ADP + phosphoenolpyruvate + H+ → ATP + pyruvate  (system)
   Genes: TD01GL001411 or TD01GL003014

12. D-lactate dehydrogenase (DLACTDEHYDROGNAD-RXN), EC 1.1.1.28
   NADH + H+ + pyruvate → (R)-lactate + NAD+  (system)
   Genes: TD01GL003672

13. ribulose-phosphate 3-epimerase;ribulose phosphate 3-epimerase;pentose-5-phosphate 3-epimerase (RIBULP3EPIM-RXN), EC 5.1.3.1
   D-ribulose 5-phosphate ⇌ D-xylulose 5-phosphate  (system)
   Genes: TD01GL001222

Genes: TD01GL001443, TD01GL001437, TD01GL001290, TD01GL001582, TD01GL001441, TD01GL003672, TD01GL002994, TD01GL000435, TD01GL000733, TD01GL001222, TD01GL000049, TD01GL000936, TD01GL001404, TD01GL002404, TD01GL001411, TD01GL003014